# Phosphatidylethanolamine Biosynthesis PE(14:0/20:0) (SMP0082245, PW083263)

Organism: Bos taurus
Category: Metabolic
Propagated by homology from PW015940

## Summary
Phosphatidylethanolamines (PE) are a class of phospholipids that incorporate a phosphoric acid headgroup into a diacylglycerol backbone. They are the second most abundant phospholipid in eukaryotic cell membranes, and contrary to phosphatidylcholine, it is concentrated with phosphatidylserine in the cell membrane's inner leaflet. In the visualization, all enzymes that are dark green in colour are membrane-localized. The first pathway synthesizes phosphatidylethanolamine from ethanolamine via the Kennedy pathway. First, the cytosol-localized enzyme choline/ethanolamine kinase catalyzes the conversion of choline into phosphocholine. Second, choline-phosphate cytidylyltransferase, localized to the endoplasmic reticulum membrane, catalyzes the conversion of phosphocholine to CDP-choline. Last, choline/ethanolaminephosphotransferase catalyzes phosphatidylcholine biosynthesis from CDP-choline. It requires either magnesium or manganese ions as cofactors. Phosphatidylethanolamine is also synthesized from phosphatidylserine at the mitochondrial inner membrane by phosphatidylserine decarboxylase. Phosphatidylserine, itself, is synthesized using a base-exchange reaction with phosphatidylcholine. This reaction is catalyzed by phosphatidylserine synthase which is located in the endoplasmic reticulum membrane.

## Steps
1. Ethanolamine + Adenosine triphosphate => Adenosine diphosphate + Hydrogen Ion + O-Phosphoethanolamine; enzyme: Choline kinase alpha (CHKA); EC 2.7.1.82
2. Cytidine triphosphate + O-Phosphoethanolamine => CDP-Ethanolamine + Pyrophosphate; enzyme: Ethanolamine-phosphate cytidylyltransferase (PCYT2); EC 2.7.7.14
3. CDP-Ethanolamine + DG(14:0/20:0/0:0) => Cytidine monophosphate + PE(14:0/20:0); enzyme: Ethanolaminephosphotransferase 1 (SELENOI)
4. Transport: PE(14:0/20:0) [Endoplasmic Reticulum Membrane] => PE(14:0/20:0) [Mitochondrial Inner Membrane]
5. PC(14:0/20:0) + L-Serine => PS(14:0/20:0) + Choline; enzyme: Phosphatidylserine synthase 1 (PTDSS1); EC 2.7.8.-
6. Transport: PS(14:0/20:0) [Endoplasmic Reticulum Membrane] => PS(14:0/20:0) [Mitochondrial Inner Membrane]
7. PS(14:0/20:0) => PE(14:0/20:0) + Carbon dioxide; enzyme: Phosphatidylserine decarboxylase proenzyme, mitochondrial (PISD)

## Linked pathways
Phosphatidylcholine Biosynthesis via PC(14:0/20:0)

## Proteins
Phosphatidylserine decarboxylase proenzyme, mitochondrial (PISD, Q58DH2); Ethanolamine-phosphate cytidylyltransferase (PCYT2, Q5EA75); Choline kinase alpha (CHKA, F1MI39); Phosphatidylserine synthase 1 (PTDSS1, Q2KHY9); Ethanolaminephosphotransferase 1 (SELENOI, Q17QM4)

## Metabolites
Adenosine diphosphate; Adenosine triphosphate; CDP-Ethanolamine; Carbon dioxide; Choline; Cytidine monophosphate; Cytidine triphosphate; DG(14:0/20:0/0:0); Ethanolamine; Hydrogen Ion; L-Serine; O-Phosphoethanolamine; PC(14:0/20:0); PE(14:0/20:0); PS(14:0/20:0); Pyrophosphate